Homologous recombination - Stenotrophomonas sp. LM091
KEGG pathway slm03440
Organism: Stenotrophomonas sp. LM091 (Prokaryotes > Bacteria > other Gammaproteobacteria > Stenotrophomonas)
Derived from the reference map by orthology, which does not show that the pathway is active here.
Class: Genetic Information Processing > Replication and repair

Genes
  BIZ42_18310: single-stranded-DNA-specific exonuclease RecJ [K07462; EC 3.1.-.-]
  BIZ42_14475: single-stranded DNA-binding protein [K03111]
  BIZ42_09475: DNA replication/repair protein RecF [K03629]
  BIZ42_04470: DNA repair protein RecO [K03584]
  BIZ42_13745: recombination protein RecR [K06187]
  BIZ42_16660: recombinase RecA [K03553]
  BIZ42_08920: DNA polymerase I [K02335; EC 2.7.7.7]
  BIZ42_05260: Holliday junction DNA helicase RuvA [K03550]
  BIZ42_05250: Holliday junction DNA helicase RuvB [K03551; EC 5.6.2.4]
  BIZ42_05265: crossover junction endodeoxyribonuclease RuvC [K01159; EC 3.1.21.10]
  BIZ42_05795: ATP-dependent DNA helicase RecG [K03655; EC 5.6.2.4]
  BIZ42_09335: exodeoxyribonuclease V subunit beta [K03582; EC 3.1.11.5]
  BIZ42_09340: exodeoxyribonuclease V subunit gamma [K03583; EC 3.1.11.5]
  BIZ42_09330: exodeoxyribonuclease V subunit alpha [K03581; EC 3.1.11.5]
  BIZ42_15355: DNA polymerase III subunit alpha [K02337; EC 2.7.7.7]
  BIZ42_09470: DNA polymerase III subunit beta [K02338; EC 2.7.7.7]
  BIZ42_13735: DNA polymerase III subunit gamma/tau [K02343; EC 2.7.7.7]
  BIZ42_04165: DNA polymerase III subunit delta [K02340; EC 2.7.7.7]
  BIZ42_13845: DNA polymerase III subunit delta' [K02341; EC 2.7.7.7]
  BIZ42_13510: DNA polymerase III subunit epsilon [K02342; EC 2.7.7.7]
  BIZ42_12045: DNA polymerase III subunit chi [K02339; EC 2.7.7.7]
  BIZ42_07545: primosomal protein N' [K04066; EC 5.6.2.4]
  BIZ42_18580: histidine kinase
